folate polyglutamylation in an organism or community that the file does not name
Subsystem of Muricauda_eckloniae (AuReMe/HoloInteract), a genome-scale metabolic model of an organism or community that the file does not name. It holds 3 reactions and 2 genes.
The model file names no subsystems; reactions are grouped by the subsystem or pathway that their identifiers have in BiGG, VMH, KEGG or MetaCyc, so a group may be only a fragment of its pathway.

1. FPGS (FOLYLPOLYGLUTAMATESYNTH-RXN)
   a tetrahydrofolate + L-glutamate + ATP → a tetrahydrofolate + ADP + phosphate  (cytosol)
   Genes: (BSI__Clin_U_DA1__k141_194361_451) or (BSI__Clin_U_DA1__k141_194361_10)

2. RXN0-2921
   a 5,10-methylenetetrahydrofolate + L-glutamate + ATP → a 5,10-methylenetetrahydrofolate + ADP + phosphate  (cytosol)
   Genes: (BSI__Clin_U_DA1__k141_194361_451) or (BSI__Clin_U_DA1__k141_194361_10)

3. FORMYLTHFGLUSYNTH-RXN
   an N10-formyltetrahydrofolate + L-glutamate + ATP → an N10-formyltetrahydrofolate + ADP + phosphate  (cytosol)
   Genes: (BSI__Clin_U_DA1__k141_194361_451) or (BSI__Clin_U_DA1__k141_194361_10)

Genes: BSI__Clin_U_DA1__k141_194361_451, BSI__Clin_U_DA1__k141_194361_10